Mycoplasmoidaceae_MAG_05__testmultiplegenomes_RAST_fbamodel_SEED_model (TheMEMOLab/SalmonMicrobialGenomeAtlas_SMGA): Lysine biosynthesis
Organism: an organism or community that the file does not name
3 reactions.
The model file names no subsystems; reactions are grouped by the subsystem or pathway that their identifiers have in BiGG, VMH, KEGG or MetaCyc, so a group may be only a fragment of its pathway.

1. rxn03012, EC 3.5.99.-
   L-2-Amino-6-oxopimelate -> H2O + H+ + tetrahydrodipicolinate  (cytosol_0)
   Genes: unknown gene

2. UDP N acetylmuramoyl L alanyl D glutamate L meso 2 6 diaminoheptanedioate gamma ligase ADP forming, EC 6.3.2.13
   UDP-N-acetylmuramoyl-L-alanyl-D-glutamate + meso-2,6-Diaminopimelate + ATP -> ADP + UDP-N-acetylmuramoyl-L-alanyl-D-gamma-glutamyl-meso-2-6-diaminopimelate + H+ + Phosphate  (cytosol_0)
   Genes: unknown gene

3. UDP N acetylmuramoyl L alanyl D glutamyl meso 2 6 diaminoheptanedioate D alanyl D alanine ligaseADP forming, EC 6.3.2.10, 6.3.2.15
   ATP + UDP-N-acetylmuramoyl-L-alanyl-D-gamma-glutamyl-meso-2-6-diaminopimelate + Ala-Ala -> Phosphate + UDP-N-acetylmuramoyl-L-alanyl-D-glutamyl-6-carboxy-L-lysyl-D-alanyl- D-alanine + ADP + H+  (cytosol_0)
   Genes: unknown gene